Model Exported from COBRA Toolbox (emilpaulitz/PCM): MetaCyc:glucose and glucose-1-phosphate degradation
Organism: an organism or community that the file does not name
4 reactions and 14 genes.

1. ATP:D-glucose 6-phosphotransferase (R00299), EC 2.7.1.1, 2.7.1.2
   Adenosine 5-triphosphate + Glucose + H+, proton => Adenosine 5-diphosphate + D-Glucose 6-phosphate  (chloroplast)
   Genes: LOC107790581 or LOC107816110

2. alpha-D-glucose 1,6-phosphomutase (R08639), EC 5.4.2.2
   2 H+, proton + Glucose 1-phosphate <=> D-Glucose 6-phosphate  (chloroplast)
   Genes: LOC107761864 or LOC107782098 or lcl_NW_015874859.1_prot_XP_016435641.1_31580 or lcl_NW_015908324.1_prot_XP_016458416.1_52050 or lcl_NW_015908324.1_prot_XP_016458417.1_52047 or lcl_NW_015908324.1_prot_XP_016458418.1_52049 or lcl_NW_015908324.1_prot_XP_016458419.1_52046 or lcl_NW_015908324.1_prot_XP_016458420.1_52048

3. Phosphoglucomutase (PGM_h), EC 5.4.2.2
   beta-D-glucose 6-phosphate <=> Glucose 1-phosphate  (chloroplast)
   Genes: LOC107761864 or LOC107782098 or lcl_NW_015792992.1_prot_XP_016515298.1_2690 or lcl_NW_015874859.1_prot_XP_016435641.1_31580 or lcl_NW_015907411.1_prot_XP_016457547.1_51260 or lcl_NW_015908324.1_prot_XP_016458416.1_52050 or lcl_NW_015908324.1_prot_XP_016458417.1_52047 or lcl_NW_015908324.1_prot_XP_016458418.1_52049 or lcl_NW_015908324.1_prot_XP_016458419.1_52046 or lcl_NW_015908324.1_prot_XP_016458420.1_52048 or lcl_NW_015923849.1_prot_XP_016472342.1_64585 or lcl_NW_015929017.1_prot_XP_016476419.1_68251

4. D-glucono-1,5-lactone lactonohydrolase (R01519), EC 3.1.1.17
   H2O, water + D-Glucono-1,5-lactone => D-Gluconic acid  (chloroplast)
   Note: Evidence and GPR from Uniprot or BRENDA